One subsystem of Path2Models BMID000000142032, a genome-scale metabolic model of Rhodobacter sphaeroides (strain ATCC 17025 / ATH 2.4.3): 10 reactions and 11 genes.
The model assigns no subsystems; reactions are grouped by the KEGG pathway of their KEGG reaction, so a group may be only a fragment of its pathway. Arrows are two-way because the pipeline did not curate directions.

1. Biotinyl-5'-AMP:apo-[carboxylase] ligase (AMP-forming), EC 6.3.4.10, 6.3.4.11, 6.3.4.15, 6.3.4.9
   H(+) + AMP + Holo-[carboxylase] <-> biotinyl-5'-AMP + Apo-[carboxylase]  (intracellular)
   Genes: Rsph17025_1990

2. biotin:CoA ligase (AMP-forming), EC 6.2.1.11, 6.3.4.10, 6.3.4.11, 6.3.4.15, 6.3.4.9
   H(+) + ATP + biotin <-> diphosphate(3-) + biotinyl-5'-AMP  (intracellular)
   Genes: Rsph17025_1990

3. 3-hydroxyglutaryl-[acp]-methyl-ester:NADP+ oxidoreductase, EC 1.1.1.100
   H(+) + NADPH + 3-Ketoglutaryl-[acp] methyl ester <-> NADP(+) + 3-Hydroxyglutaryl-[acp] methyl ester  (intracellular)
   Genes: Rsph17025_1069 or Rsph17025_1985 or Rsph17025_2057 or Rsph17025_3894

4. 3-hydroxyglutaryl-[acp]-methyl-ester hydro-lyase, EC 4.2.1.59
   H2O + Enoylglutaryl-[acp] methyl ester <-> 3-Hydroxyglutaryl-[acp] methyl ester  (intracellular)
   Genes: Rsph17025_2144

5. glutaryl-[acp]-methyl-ester:NADP+ oxidoreductase, EC 1.3.1.10
   H(+) + NADPH + Enoylglutaryl-[acp] methyl ester <-> NADP(+) + Glutaryl-[acp] methyl ester  (intracellular)
   Genes: Rsph17025_1051 or Rsph17025_2694 or Rsph17025_3934

6. glutaryl-[acp]-methyl-ester:malonyl-[acyl-carrier protein] C-acyltransferase (decarboxylating), EC 2.3.1.179, 2.3.1.41
   CO(2) + holo-[acyl-carrier protein] + 3-Ketopimeloyl-[acp] methyl ester <-> carboxyacetyl-[acyl-carrier protein] + Glutaryl-[acp] methyl ester  (intracellular)
   Genes: Rsph17025_3935 or Rsph17025_1071

7. malonyl-[acyl-carrier protein]-methyl-ester:malonyl-[acyl-carrier protein] C-acyltransferase, EC 2.3.1.179, 2.3.1.41
   CO(2) + holo-[acyl-carrier protein] + 3-Ketoglutaryl-[acp] methyl ester <-> carboxyacetyl-[acyl-carrier protein] + Malonyl-[acp] methyl ester  (intracellular)
   Genes: Rsph17025_3935 or Rsph17025_1071

8. 3-hydroxypimeloyl-[acp]-methyl-ester:NADP+ oxidoreductase, EC 1.1.1.100
   H(+) + NADPH + 3-Ketopimeloyl-[acp] methyl ester <-> NADP(+) + 3-Hydroxypimeloyl-[acp] methyl ester  (intracellular)
   Genes: Rsph17025_1069 or Rsph17025_1985 or Rsph17025_2057 or Rsph17025_3894

9. 3-hydroxypimeloyl-[acp]-methyl-ester hydro-lyase, EC 4.2.1.59
   H2O + Enoylpimeloyl-[acp] methyl ester <-> 3-Hydroxypimeloyl-[acp] methyl ester  (intracellular)
   Genes: Rsph17025_2144

10. pimelyl-[acyl-carrier protein]-methyl-ester:NADP+ oxidoreductase, EC 1.3.1.10
   H(+) + NADPH + Enoylpimeloyl-[acp] methyl ester <-> Pimelyl-[acyl-carrier protein] methyl ester + NADP(+)  (intracellular)
   Genes: Rsph17025_1051 or Rsph17025_2694 or Rsph17025_3934

Subsystem: Biotin metabolism